Steroid hormone biosynthesis in an organism or community that the file does not name
Subsystem of 1496.32583.PATRIC.KEGGprot.bhi (csbl/cdifficile_diet_interactions), a genome-scale metabolic model of an organism or community that the file does not name. It holds 5 reactions and 2 genes.
The model file names no subsystems; reactions are grouped by the subsystem or pathway that their identifiers have in BiGG, VMH, KEGG or MetaCyc, so a group may be only a fragment of its pathway.
The model names genes by KEGG entries, such as vir:X953_15095. These are probably homologs, not this organism's own genes.

reaction | equation | compartment | EC | gene rule | PMID
Estrone 3-sulfate sulfohydrolase | Estrone 3-sulfate + H2O -> Estrone + Sulfate + H+ | cytosol | 3.1.6.1, 3.1.6.2 | vir:X953_15095 | -
Cortol:NAD+ oxidoreductase | Cortol + NAD <-> Urocortisol + NADH + H+ | cytosol | 1.1.1.53 | lkf:DNL43_04100 | -
Cortolone:NAD+ oxidoreductase | Cortolone + NAD <-> Urocortisone + NADH + H+ | cytosol | 1.1.1.53 | lkf:DNL43_04100 | -
3Alpha,20Alpha,21-Trihydroxy-5Beta-Pregnane-11-One:Nad+ Oxidoreductase | 3alpha,20alpha,21-Trihydroxy-5beta-pregnane-11-one + NAD <-> 5beta-Pregnane-3alpha,21-diol-11,20-dione + NADH + H+ | cytosol | 1.1.1.53 | lkf:DNL43_04100 | -
Pregnanediol:NAD+ oxidoreductase | Diol + NAD <-> 3alpha-Hydroxy-5beta-pregnane-20-one + NADH + H+ | cytosol | 1.1.1.53 | lkf:DNL43_04100 | -